Atrazine degradation in Limosilactobacillus reuteri
Subsystem of Lactobacillus reuteri strain 121 (Tjmoutinho/Lactobacillus), a genome-scale metabolic model of Limosilactobacillus reuteri. It holds 4 reactions and 3 genes.
The model file names no subsystems; reactions are grouped by the subsystem or pathway that their identifiers have in BiGG, VMH, KEGG or MetaCyc, so a group may be only a fragment of its pathway.

1. rxn04779, EC 3.5.4.-
   H2O + H+ + Cyromazine <-> NH3 + N-Cyclopropylammeline  (cytosol)
   Genes: 1598_._276_._peg_._904

2. rxn04780, EC 3.5.4.-
   H2O + H+ + N-Cyclopropylammeline <-> NH3 + N-Cyclopropylammelide  (cytosol)
   Genes: 1598_._276_._peg_._904

3. rxn04781, EC 3.5.4.-
   H2O + H+ + N-Cyclopropylammelide <-> Cyanuric acid + Cyclopropylamine  (cytosol)
   Genes: 1598_._276_._peg_._904

4. biuret amidohydrolase, EC 3.5.1.84
   H2O + Biuret <-> NH3 + Allophanate  (cytosol)
   Genes: 1598_._276_._peg_._334 or 1598_._276_._peg_._919

Genes: 1598_._276_._peg_._904, 1598_._276_._peg_._334, 1598_._276_._peg_._919